One subsystem of AGORA2 Mycobacterium abscessus 5S 0304, a genome-scale metabolic model of Mycobacterium abscessus 5S 0304, version 2.01: 10 reactions and 10 genes.
Reactions are grouped by the subsystem they have in other AGORA2 strains.

1. N-Acetylglucosamine-6-Phosphate Deacetylase, EC 3.5.1.25
   N-acetyl-D-glucosamine 6-phosphate(2-) + Water => Acetate + D-Glucosamine 6-phosphate  (cytoplasm)
   Genes: HJ82_RS03220

2. Glucosamine-6-Phosphate Deaminase, EC 3.5.99.6
   D-Glucosamine 6-phosphate + Water => D-Fructose 6-phosphate + Ammonium  (cytoplasm)
   Genes: HJ82_RS03215

3. Glutamine-Fructose-6-Phosphate Transaminase, EC 2.6.1.16
   D-Fructose 6-phosphate + L-glutamine => D-Glucosamine 6-phosphate + L-glutamate  (cytoplasm)
   Genes: 1001728.3.3001.peg

4. Hexosaminidase, EC 3.2.1.52
   N,N-diacetylchitobiose + Water <=> 2 N-acetyl-D-glucosamine  (cytoplasm)
   Genes: HJ82_RS07090

5. UDP-N-Acetylglucosamine Diphosphorylase, EC 2.7.7.23
   N-Acetyl-D-glucosamine 1-phosphate + proton + UTP => Diphosphate + UDP-N-acetyl-alpha-D-glucosamine(2-)  (cytoplasm)
   Genes: 1001728.3.105_5_4.peg

6. UDP-N-acetylglucosamine 2-epimerase, EC 5.1.3.14
   UDP-N-acetyl-alpha-D-glucosamine(2-) <=> UDP-N-acetyl-D-mannosamine  (cytoplasm)

7. beta-1,4-N-acetylmannosaminyltransferase, EC 2.4.1.187
   UDP-N-acetyl-D-mannosamine + Undecaprenyl diphospho N-acetyl-glucosamine <=> N-Acetyl-beta-D-mannosaminyl-1,4-N-acetyl-D- glucosaminyldiphosphoundecaprenol + proton + UDP  (cytoplasm)

8. UDP-N-Acetylglucosamine 4-Epimerase, EC 5.1.3.7
   UDP-N-acetyl-alpha-D-glucosamine(2-) <=> UDP-N-acetyl-D-galactosamine(2-)  (cytoplasm)
   Genes: HJ82_RS09155 or HJ82_RS02700 or HJ82_RS23935

9. UDP-N-acetylglucosamine 1-carboxyvinyltransferase (EC 2.5.1.7)
   Phosphoenolpyruvate + UDP-N-acetyl-alpha-D-glucosamine(2-) <=> hydrogenphosphate + UDP-N-acetyl-3-O-(1-carboxyvinyl)-D-glucosamine  (cytoplasm)
   Genes: HJ82_RS23415

10. UDPgalactopyranose mutase, EC 5.4.99.9
   UDP-D-galactose(2-) => UDP-D-galacto-1,4-furanose  (cytoplasm)
   Genes: HJ82_RS04105

Genes: HJ82_RS03220, HJ82_RS07090, HJ82_RS03215, 1001728.3.3001.peg, HJ82_RS09155, HJ82_RS02700, HJ82_RS23935, HJ82_RS23415, 1001728.3.105_5_4.peg, HJ82_RS04105

Subsystem: Aminosugar metabolism